KBase model GCF_000202835.1: genome-scale metabolic model of Acidiphilium multivorum AIU301

The model has 1241 reactions, 1150 metabolites and 933 genes. Metabolites by compartment: cytosol 1063, extracellular space 87.
The model file names no subsystems; reactions are grouped by the subsystem or pathway that their identifiers have in BiGG, VMH, KEGG or MetaCyc, so a group may be only a fragment of its pathway.

Subsystems (reactions, genes):
- Reactions with no subsystem: 227, 201
- Glycerophospholipid metabolism: 97, 14
- Exchange and demand reactions: 90, 0
- Transport: 54, 66
- Porphyrin and chlorophyll metabolism: 43, 35
- Purine metabolism: 39, 35
- Pyrimidine metabolism: 33, 29
- Transport, Inner Membrane: 30, 75
- Fatty acid biosynthesis: 30, 22
- Glycine, serine and threonine metabolism: 24, 33
- Cysteine and methionine metabolism: 23, 23
- Arginine and proline metabolism: 23, 22
- Glycolysis / Gluconeogenesis: 20, 32
- Phenylalanine, tyrosine and tryptophan biosynthesis: 19, 15
- Fatty acid elongation: 18, 12
- Lipopolysaccharide biosynthesis: 18, 9
- Histidine metabolism: 16, 22
- Glyoxylate and dicarboxylate metabolism: 16, 24
- Pentose phosphate pathway: 16, 21
- Oxidative Phosphorylation: 15, 39
- Folate biosynthesis: 13, 6
- Valine, leucine and isoleucine degradation: 13, 19
- Terpenoid backbone biosynthesis: 13, 9
- Alanine, aspartate and glutamate metabolism: 13, 18
- Ubiquinone and other terpenoid-quinone biosynthesis: 13, 8
- Propanoate metabolism: 12, 12
- Vitamin B6 metabolism: 11, 11
- Citrate cycle (TCA cycle): 11, 11
- Pantothenate and CoA biosynthesis: 11, 12
- Pentose and glucuronate interconversions: 10, 11
- Nicotinate and nicotinamide metabolism: 10, 12
- Lipopolysaccharide Biosynthesis / Recycling: 10, 0
- Riboflavin metabolism: 9, 6
- Starch and sucrose metabolism: 9, 6
- Valine, leucine and isoleucine biosynthesis: 9, 10
- Fructose and mannose metabolism: 8, 9
- One carbon pool by folate: 8, 5
- Lysine biosynthesis: 8, 5
- Peptidoglycan biosynthesis: 7, 4
- Inorganic Ion Transport and Metabolism: 7, 16
- Amino sugar and nucleotide sugar metabolism: 7, 8
- Fatty Acid Degradation: 7, 16
- Pyruvate metabolism: 7, 8
- Streptomycin biosynthesis: 6, 23
- Thiamine metabolism: 6, 5
- Lysine degradation: 6, 7
- Glutathione metabolism: 5, 10
- Cofactor and Prosthetic Group Biosynthesis: 5, 6
- Benzoate degradation: 5, 7
- beta-Alanine metabolism: 5, 14
- Alternate Carbon Metabolism: 5, 7
- Nitrogen metabolism: 5, 4
- Inositol phosphate metabolism: 5, 11
- Phenylalanine metabolism: 4, 6
- Carbon fixation in photosynthetic organisms: 4, 8
- Galactose metabolism: 4, 6
- Carotenoid biosynthesis: 3, 3
- Methane metabolism: 3, 5
- Sulfur metabolism: 3, 3
- D-Alanine metabolism: 3, 2
- Butanoate metabolism: 3, 8
- L-idonate degradation: 3, 2
- Tryptophan metabolism: 3, 2
- Biotin metabolism: 3, 3
- Synthesis and degradation of ketone bodies: 3, 6
- Glycerolipid metabolism: 3, 10
- Cysteine Metabolism: 2, 4
- glycerol-3-phosphate to cytochrome bo oxidase electron transfer: 2, 1
- Tyrosine metabolism: 2, 2
- Taurine and hypotaurine metabolism: 2, 2
- Transport, Vacuolar: 2, 1
- superpathway of chorismate metabolism: 2, 1
- Citric Acid Cycle: 2, 4
- Lipid A-core biosynthesis (E. coli K-12): 2, 2
- D-Glutamine and D-glutamate metabolism: 2, 2
- adenosylcobalamin biosynthesis II (aerobic): 2, 2
- aerobic respiration I (cytochrome c): 2, 5
- long-chain fatty acid activation: 2, 5
- Valine, leucine, and isoleucine metabolism: 2, 6
- superpathway of (Kdo)2-lipid A biosynthesis: 1, 1
- (aminomethyl)phosphonate degradation: 1, 1
- Purine and Pyrimidine Biosynthesis: 1, 1
- poly(ribitol phosphate) wall teichoic acid biosynthesis I (B. subtilis): 1, 1
- Cyanoamino acid metabolism: 1, 2
- Vitamin B12 metabolism: 1, 1
- glycerol degradation I: 1, 1
- superpathway of phospholipid biosynthesis I (bacteria): 1, 2
- Peptidoglycan Metabolism: 1, 1
- Aminobenzoate degradation: 1, 1
- superoxide radicals degradation: 1, 1
- choline-O-sulfate degradation: 1, 1
- Oxidoreduction of electron transfer metabolites: 1, 27
- rubber biosynthesis: 1, 2
- Lipids: 1, 3
- glycerol degradation V: 1, 3
- heterolactic fermentation: 1, 1
- ATP biosynthesis: 1, 6
- enterobacterial common antigen biosynthesis: 1, 1
- Selenocompound metabolism: 1, 1
- pyruvate fermentation to hexanol (engineered): 1, 3
- Methionine and cysteine metabolism: 1, 1
- L-valine degradation I: 1, 1
- Carbon fixation pathways in prokaryotes: 1, 4
- superpathway of cytosolic glycolysis (plants), pyruvate dehydrogenase and TCA cycle: 1, 3
- Styrene degradation: 1, 1
- Carbohydrates and related molecules: 1, 2
- Ascorbate and aldarate metabolism: 1, 1
- trehalose biosynthesis I: 1, 1
- Inositol Metabolism: 1, 3
- Nucleotide Metabolism: 1, 1
- arsenic detoxification (mammals): 1, 3
- superpathway of histidine, purine, and pyrimidine biosynthesis: 1, 1
- Transport, Outer Membrane Porin: 1, 1
- Respiration: 1, 1
- pentose phosphate pathway (oxidative branch) I: 1, 2
- beta-alanine biosynthesis II: 1, 1
- Fatty acid activation: 1, 5
- Transport, extracellular: 1, 0
- Teichoic acid biosynthesis: 1, 0
- Fatty acid synthesis: 1, 0
- L-lysine biosynthesis I: 1, 0
- Threonine and Lysine Metabolism: 1, 0

Biomass reaction GramNegativeBiomass auto biomass: 35.5403 H2O + 40.1102 ATP + 0.00309647 NAD + 0.00309647 NADP + 0.00309647 CoA + 0.00309647 FAD + 0.00309647 Pyridoxal phosphate + 0.00309647 S-Adenosyl-L-methionine + 0.219088 L-Glutamate + 0.00309647 Heme + 0.00309647 Mn2+ + 0.50987 Glycine + 0.00309647 Zn2+ + 0.427934 L-Alanine + 0.135407 GTP + 0.285438 L-Lysine + 0.200831 L-Aspartate + 0.00309647 GSH + 0.00309647 Sulfate + 0.246697 L-Arginine + 0.0841036 CTP + 0.219088 L-Glutamine + 0.179456 L-Serine + 0.00309647 TPP + 0.00309647 Cu2+ + 0.127801 L-Methionine + 0.0908319 UTP + 0.00309647 Ca2+ + 0.0472019 L-Tryptophan + 0.154519 L-Phenylalanine + 0.120677 L-Tyrosine + 0.0761465 L-Cysteine + 0.00309647 Tetrahydrofolate + 0.00309647 Cl- + 0.375389 L-Leucine + 0.0105718 dATP + 0.00309647 Putrescine + 0.0792636 L-Histidine + 0.184355 L-Proline + 0.200831 L-Asparagine + 0.00309647 Co2+ + 0.352233 L-Valine + 0.211073 L-Threonine + 0.00309647 Calomide + 0.00309647 10-Formyltetrahydrofolate + 0.00309647 K+ + 0.00309647 Riboflavin + 0.0214639 dGTP + 0.00309647 Mg + 0.00309647 Spermidine + 0.241799 L-Isoleucine + 0.00309647 5-Methyltetrahydrofolate + 0.0214639 dCTP + 0.0105718 TTP + 0.00309647 Siroheme + 0.0250106 Bactoprenyl diphosphate + 0.00309647 Fe2+ + 0.00309647 fe3 + 0.00309647 ACP + 0.00309647 2-Demethylmenaquinone 8 + 0.0250106 core oligosaccharide lipid A + 0.00309647 Menaquinone 8 + 0.010648 phosphatidylethanolamine dioctadecanoyl + 0.010648 Phosphatidylglycerol dioctadecanoyl + 0.00309647 Ubiquinone-8 + 0.0250106 Peptidoglycan polymer (n subunits) + 0.010648 Diisoheptadecanoylphosphatidylethanolamine + 0.010648 Dianteisoheptadecanoylphosphatidylethanolamine + 0.010648 Diisoheptadecanoylphosphatidylglycerol + 0.010648 Dianteisoheptadecanoylphosphatidylglycerol + 0.010648 Stearoylcardiolipin (B. subtilis) + 0.010648 Isoheptadecanoylcardiolipin (B. subtilis) + 0.010648 Anteisoheptadecanoylcardiolipin (B. subtilis) + Protein biosynthesis + DNA replication + RNA transcription => 40 ADP + 39.9969 Phosphate + 0.48459 PPi + 40 H+ + 0.00309647 Dimethylbenzimidazole + 0.00309647 Cobinamide + Biomass + 0.00309647 apo-ACP + 0.0250106 Peptidoglycan polymer (n-1 subunits)